AGORA2 Escherichia coli KTE118: Nucleotide salvage pathway
Organism: Escherichia coli KTE118
4 reactions and 6 genes.

1. Adenine Phosphoribosyltransferase, EC 2.4.2.7, 2.4.2.8
   Adenine + 5-Phospho-alpha-D-ribose 1-diphosphate → AMP + Diphosphate  (cytosol)
   Genes: A1Y5_RS17320 or WP_000127356.1
   Rhea 16612; KEGG R00190; MetaNetX MNXR95482

2. Guanine Phosphoribosyltransferase, EC 2.4.2.22, 2.4.2.7, 2.4.2.8
   Guanine + 5-Phospho-alpha-D-ribose 1-diphosphate → GMP + Diphosphate  (cytosol)
   Genes: A1Y5_RS18870 or A1Y5_RS18220
   Rhea 25427; KEGG R01229; MetaNetX MNXR100409

3. Hypoxanthine Phosphoribosyltransferase (Hypoxanthine), EC 2.4.2.8
   Hypoxanthine + 5-Phospho-alpha-D-ribose 1-diphosphate → IMP + Diphosphate  (cytosol)
   Genes: A1Y5_RS18870
   Rhea 17976; KEGG R01132; MetaNetX MNXR100752

4. uracil phosphoribosyltransferase, EC 2.4.2.9
   5-Phospho-alpha-D-ribose 1-diphosphate + uracil → Diphosphate + UMP  (cytosol)
   Genes: (A1Y5_RS07270 or WP_001295473.1) and unknown gene
   KEGG R00966; MetaNetX MNXR105142